Path2Models BMID000000140712: Tropane, piperidine and pyridine alkaloid biosynthesis
Organism: Neisseria meningitidis serogroup B (strain MC58)
2 reactions and 5 genes.
The model assigns no subsystems; reactions are grouped by the KEGG pathway of their KEGG reaction, so a group may be only a fragment of its pathway. Arrows are two-way because the pipeline did not curate directions.

1. L-Phenylalanine:2-oxoglutarate aminotransferase (MNXR32168_i), EC 2.6.1.1, 2.6.1.24, 2.6.1.42, 2.6.1.5, 2.6.1.57, 2.6.1.58, 2.6.1.60, 2.6.1.7, 2.6.1.9
   2-oxoglutarate + L-phenylalanine <-> keto-phenylpyruvate + L-glutamate  (intracellular)
   Genes: NMB1678 or NMB1582 or NMB0540 or MetaCyc_GHGG_566_MONOMER or MetaCyc_GHGG_1733_MONOMER

2. L-phenylalanine:pyruvate aminotransferase (MNXR8072_i), EC 2.6.1.58
   pyruvate + L-phenylalanine <-> keto-phenylpyruvate + L-alanine zwitterion  (intracellular)
   Genes: NMB0540 or NMB1582 or NMB1678